One subsystem of metaCycRxns (SysBioChalmers/RAVEN), a genome-scale metabolic model of an organism or community that the file does not name: 8 reactions.

1. glycogen phosphorylase, EC 2.4.1.1
   6-alpha-D-(1,4-alpha-D-glucano)-glucan + n Pi => CPD0-971 + n GLC-1-P

2. RXN0-5146, EC 3.2.1.196
   CPD0-971 + H2O => CPD0-1027 + Maltotetraose

3. maltodextrin phosphorylase, EC 2.4.1.1
   CPD0-1027 + n Pi => n GLC-1-P

4. Amylomaltase (maltotriose), EC 2.4.1.25
   D-Glucose + Maltotetraose <=> Maltose + Amylotriose

5. Maltodextrin glucosidase (maltotriose), EC 3.2.1.20
   Amylotriose + H2O => D-Glucose + Maltose

6. ATP:D-glucose 6-phosphotransferase, EC 2.7.1.1, 2.7.1.2
   ATP + D-Glucose => ADP + D-glucose-6-phosphate + H+

7. alpha-D-Glucose 1-phosphate 1,6-phosphomutase, EC 5.4.2.2
   Glucose-1-phosphate <=> D-glucose-6-phosphate

8. RXN0-5182, EC 2.4.1.1
   Maltotetraose + Phosphate => Glucose-1-phosphate + Amylotriose

Subsystem: glycogen degradation I